Shewanella_baltica_S14_bc11__testmultiplegenomes_RAST_fbamodel_SEED_model (TheMEMOLab/SalmonMicrobialGenomeAtlas_SMGA): Reactions with no subsystem (part 3 of 3)
Organism: Shewanella baltica
301 reactions and 250 genes.

- 5-methyl-3-hydroxy-hexanoyl-ACP ⇌ H2O + 5-methyl-trans-hex-2-enoyl-ACP in the cytosol_0. 5-methyl-3-hydroxy-hexanoyl-ACP hydro-lyase (EC 4.2.1.0), encoded by Shewanella_baltica_S14_bc11__testmultiplegenomes.RAST.CDS.3060 or Shewanella_baltica_S14_bc11__testmultiplegenomes.RAST.CDS.1805.
- FADH2 + Tiglyl-CoA → FAD + H+ + 2-Methylbutyryl-CoA in the cytosol_0. Branched chain acyl CoA dehydrogenase (EC 1.3.99.12), encoded by Shewanella_baltica_S14_bc11__testmultiplegenomes.RAST.CDS.3019.
- 7-methyl-3-hydroxy-octanoyl-ACP ⇌ H2O + 7-methyl-trans-oct-2-enoyl-ACP in the cytosol_0. 7-methyl-3-hydroxy-octanoyl-ACP hydro-lyase (EC 4.2.1.0), encoded by Shewanella_baltica_S14_bc11__testmultiplegenomes.RAST.CDS.3060 or Shewanella_baltica_S14_bc11__testmultiplegenomes.RAST.CDS.1805.
- H2O + ATP + Selenomethionine → Phosphate + PPi + H+ + Se-Adenosylselenomethionine in the cytosol_0. ATP L selenomethione S adenosyltransferase (EC 2.5.1.6), encoded by Shewanella_baltica_S14_bc11__testmultiplegenomes.RAST.CDS.862.
- NAD + TTP → NADP + H+ + dTDP in the cytosol_0. NAD kinase (dTTP) (EC 2.7.1.23), encoded by Shewanella_baltica_S14_bc11__testmultiplegenomes.RAST.CDS.1317.
- H2O + gly-pro-L → Glycine + L-Proline in the cytosol_0. methionyl aminopeptidase, encoded by Shewanella_baltica_S14_bc11__testmultiplegenomes.RAST.CDS.3072 or (Shewanella_baltica_S14_bc11__testmultiplegenomes.RAST.CDS.2535 or Shewanella_baltica_S14_bc11__testmultiplegenomes.RAST.CDS.2042) or (Shewanella_baltica_S14_bc11__testmultiplegenomes.RAST.CDS.927 or Shewanella_baltica_S14_bc11__testmultiplegenomes.RAST.CDS.2492) or (Shewanella_baltica_S14_bc11__testmultiplegenomes.RAST.CDS.3279 or Shewanella_baltica_S14_bc11__testmultiplegenomes.RAST.CDS.891) or (Shewanella_baltica_S14_bc11__testmultiplegenomes.RAST.CDS.2042 or Shewanella_baltica_S14_bc11__testmultiplegenomes.RAST.CDS.2535) or Shewanella_baltica_S14_bc11__testmultiplegenomes.RAST.CDS.3740.
- L-Proline + Ubiquinone-8 → H+ + 1-Pyrroline-5-carboxylate + Ubiquinol-8 in the cytosol_0. proline oxidase (EC 1.5.1.2), encoded by Shewanella_baltica_S14_bc11__testmultiplegenomes.RAST.CDS.3705.
- ATP + CoA + fa4 → PPi + AMP + fa4coa in the cytosol_0. FACOAL150(anteiso) (EC 6.2.1.3), encoded by Shewanella_baltica_S14_bc11__testmultiplegenomes.RAST.CDS.4224 or Shewanella_baltica_S14_bc11__testmultiplegenomes.RAST.CDS.3538 or Shewanella_baltica_S14_bc11__testmultiplegenomes.RAST.CDS.1761 or Shewanella_baltica_S14_bc11__testmultiplegenomes.RAST.CDS.2574 or Shewanella_baltica_S14_bc11__testmultiplegenomes.RAST.CDS.82.
- (R)-3-Hydroxyacyl-[acyl-carrier protein] ⇌ H2O + But-2-enoyl-[acyl-carrier protein] in the cytosol_0. 3-hydroxyacyl-[acyl-carrier-protein] dehydratase (n-C4:0) (EC 4.2.1.58), encoded by Shewanella_baltica_S14_bc11__testmultiplegenomes.RAST.CDS.1805.
- ATP + 1,2-Diisopentadecanoyl-sn-glycerol ⇌ ADP + 1,2-diisopentadecanoyl-sn-glycerol 3-phosphate in the cytosol_0. isopentadecanoyl-Diacylglycerol kinase (EC 2.7.1.107), encoded by Shewanella_baltica_S14_bc11__testmultiplegenomes.RAST.CDS.2641.
- CTP + 1,2-diisopentadecanoyl-sn-glycerol 3-phosphate → PPi + H+ + CDP-1,2-diisopentadecanoylglycerol in the cytosol_0. isopentadecanoyl-phosphatidate cytidylyltransferase (EC 2.7.7.41), encoded by Shewanella_baltica_S14_bc11__testmultiplegenomes.RAST.CDS.3066.
- ATP + 1,2-Diacyl-sn-glycerol dihexadecanoyl → ADP + 1,2-dihexadecanoyl-sn-glycerol 3-phosphate in the cytosol_0. diacylglycerol kinase (n-C16:0) (EC 2.7.1.107), encoded by Shewanella_baltica_S14_bc11__testmultiplegenomes.RAST.CDS.2641.
- CTP + 1,2-dihexadecanoyl-sn-glycerol 3-phosphate → PPi + H+ + CDP-1,2-dihexadecanoylglycerol in the cytosol_0. CDP-diacylglycerol synthetase (n-C16:0) (EC 2.7.7.41), encoded by Shewanella_baltica_S14_bc11__testmultiplegenomes.RAST.CDS.3066.
- ATP + NH3 + Undecaprenyl-diphospho-N-acetylmuramoyl-(N-acetylglucosamine)-L-alanyl-D-glutamyl-L-lysyl-D-alanyl-D-alanine → ADP + Phosphate + H+ + Undecaprenyl-diphospho-N-acetylmuramoyl-(N-acetylglucosamine)-L-alanyl-D-glutaminyl-L-lysyl-D-alanyl-D-alanine in the cytosol_0. Undecaprenyl-diphospho-N-acetylmuramoyl-(N-acetylglucosamine)- (EC 6.3.1.2), encoded by Shewanella_baltica_S14_bc11__testmultiplegenomes.RAST.CDS.4276 or Shewanella_baltica_S14_bc11__testmultiplegenomes.RAST.CDS.2143.
- 11-methyl-3-hydroxy-dodecanoyl-ACP ⇌ H2O + 11-methyl-trans-dodec-2-enoyl-ACP in the cytosol_0. 11-methyl-3-hydroxy-dodecanoyl-ACP hydro-lyase (EC 4.2.1.0), encoded by Shewanella_baltica_S14_bc11__testmultiplegenomes.RAST.CDS.1805 or Shewanella_baltica_S14_bc11__testmultiplegenomes.RAST.CDS.3060.
- 6-methyl-3-hydroxy-octanoyl-ACP ⇌ H2O + 6-methyl-trans-oct-2-enoyl-ACP in the cytosol_0. 6-methyl-3-hydroxy-octanoyl-ACP hydro-lyase (EC 4.2.1.0), encoded by Shewanella_baltica_S14_bc11__testmultiplegenomes.RAST.CDS.1805.
- → RNA transcription in the cytosol_0. RNA transcription, encoded by Shewanella_baltica_S14_bc11__testmultiplegenomes.RAST.CDS.4650 and Shewanella_baltica_S14_bc11__testmultiplegenomes.RAST.CDS.3364 and (Shewanella_baltica_S14_bc11__testmultiplegenomes.RAST.CDS.1611 or Shewanella_baltica_S14_bc11__testmultiplegenomes.RAST.CDS.1610) and (Shewanella_baltica_S14_bc11__testmultiplegenomes.RAST.CDS.204 or Shewanella_baltica_S14_bc11__testmultiplegenomes.RAST.CDS.205) and Shewanella_baltica_S14_bc11__testmultiplegenomes.RAST.CDS.1094 and (Shewanella_baltica_S14_bc11__testmultiplegenomes.RAST.CDS.204 or Shewanella_baltica_S14_bc11__testmultiplegenomes.RAST.CDS.205) and Shewanella_baltica_S14_bc11__testmultiplegenomes.RAST.CDS.3306 and Shewanella_baltica_S14_bc11__testmultiplegenomes.RAST.CDS.235.
- (R)-3-hydroxy-cis-dodec-5-enoyl-[acyl-carrier protein] ⇌ H2O + trans-3-cis-5-dodecenoyl-[acyl-carrier protein] in the cytosol_0. 3-hydroxyacyl-[acyl-carrier-protein] dehydratase (n-C12:1) (EC 4.2.1.61), encoded by Shewanella_baltica_S14_bc11__testmultiplegenomes.RAST.CDS.1805 or Shewanella_baltica_S14_bc11__testmultiplegenomes.RAST.CDS.3060.
- H2O + two linked disacharide pentapeptide and tetrapeptide murein units (uncrosslinked, middle of chain) ⇌ D-Alanine + two linked disacharide tetrapeptide murein units (uncrosslinked, middle of chain) in the cytosol_0. murein D,D-carboxypeptidase (murein5p4p) (periplasm) (EC 3.4.16.4), encoded by Shewanella_baltica_S14_bc11__testmultiplegenomes.RAST.CDS.1054 or Shewanella_baltica_S14_bc11__testmultiplegenomes.RAST.CDS.2307.
- H2O + two disacharide linked murein units, pentapeptide crosslinked tetrapeptide (A2pm->D-ala) (middle of chain) ⇌ D-Alanine + two disacharide linked murein units, tetrapeptide corsslinked tetrapeptide (A2pm->D-ala) (middle of chain) in the cytosol_0. murein D,D-carboxypeptidase (murein5px4p) (periplasm) (EC 3.4.16.4), encoded by Shewanella_baltica_S14_bc11__testmultiplegenomes.RAST.CDS.2307 or Shewanella_baltica_S14_bc11__testmultiplegenomes.RAST.CDS.1054.
- (R)-3-hydroxy-cis-vacc-11-enoyl-[acyl-carrier protein] ⇌ H2O + trans-3-cis-11-vacceoyl-[acyl-carrier protein] in the cytosol_0. 3-hydroxyacyl-[acyl-carrier-protein] dehydratase (n-C18:1) (EC 4.2.1.61), encoded by Shewanella_baltica_S14_bc11__testmultiplegenomes.RAST.CDS.1805.
- O2 + 4 H+ + 4 Cytochrome c2+ → 2 H2O + 4 Cytochrome c3+ in the cytosol_0. Ferrocytochrome-c:oxygen oxidoreductase (EC 1.7.2.1, 1.9.3.1), encoded by Shewanella_baltica_S14_bc11__testmultiplegenomes.RAST.CDS.4447 or Shewanella_baltica_S14_bc11__testmultiplegenomes.RAST.CDS.4450 or Shewanella_baltica_S14_bc11__testmultiplegenomes.RAST.CDS.4448.
- H2O2 + 2 H+ + 2 Cytochrome c2+ ⇌ 2 H2O + 2 Cytochrome c3+ in the cytosol_0. Ferrocytochrome-c:hydrogen-peroxide oxidoreductase (EC 1.11.1.5), encoded by Shewanella_baltica_S14_bc11__testmultiplegenomes.RAST.CDS.1901.
- 14-methyl-3-hydroxy-hexa-decanoyl-ACP ⇌ H2O + 14-methyl-trans-hexa-dec-2-enoyl-ACP in the cytosol_0. 14-methyl-3-hydroxy-hexa-decanoyl-ACP hydro-lyase (EC 4.2.1.0), encoded by Shewanella_baltica_S14_bc11__testmultiplegenomes.RAST.CDS.3060 or Shewanella_baltica_S14_bc11__testmultiplegenomes.RAST.CDS.1805.
- H2O + NAD + Aminoacetaldehyde → NADH + Glycine + 2 H+ in the cytosol_0. aldehyde dehydrogenase (aminoacetaldehyde, NAD), encoded by Shewanella_baltica_S14_bc11__testmultiplegenomes.RAST.CDS.3556 or Shewanella_baltica_S14_bc11__testmultiplegenomes.RAST.CDS.4341.
- Acetyl-CoA + Maltose → CoA + Acetyl-maltose in the cytosol_0. Acetyl-CoA:maltose O-acetyltransferase (EC 2.3.1.79), encoded by Shewanella_baltica_S14_bc11__testmultiplegenomes.RAST.CDS.1752 or Shewanella_baltica_S14_bc11__testmultiplegenomes.RAST.CDS.766.
- H2O + Ala-Leu → L-Alanine + L-Leucine in the cytosol_0. aminopeptidase (EC 3.4.13.18), encoded by Shewanella_baltica_S14_bc11__testmultiplegenomes.RAST.CDS.3072 or (Shewanella_baltica_S14_bc11__testmultiplegenomes.RAST.CDS.2535 or Shewanella_baltica_S14_bc11__testmultiplegenomes.RAST.CDS.2042) or (Shewanella_baltica_S14_bc11__testmultiplegenomes.RAST.CDS.2492 or Shewanella_baltica_S14_bc11__testmultiplegenomes.RAST.CDS.927) or (Shewanella_baltica_S14_bc11__testmultiplegenomes.RAST.CDS.891 or Shewanella_baltica_S14_bc11__testmultiplegenomes.RAST.CDS.3279) or (Shewanella_baltica_S14_bc11__testmultiplegenomes.RAST.CDS.2042 or Shewanella_baltica_S14_bc11__testmultiplegenomes.RAST.CDS.2535) or Shewanella_baltica_S14_bc11__testmultiplegenomes.RAST.CDS.3740.
- 15-methyl-3-hydroxy-hexa-decanoyl-ACP ⇌ H2O + 15-methyl-trans-hexa-dec-2-enoyl-ACP in the cytosol_0. 15-methyl-3-hydroxy-hexa-decanoyl-ACP hydro-lyase (EC 4.2.1.0), encoded by Shewanella_baltica_S14_bc11__testmultiplegenomes.RAST.CDS.1805 or Shewanella_baltica_S14_bc11__testmultiplegenomes.RAST.CDS.3060.
- ATP + CoA + fa12 → PPi + AMP + fa12coa in the cytosol_0. FACOAL170(anteiso) (EC 6.2.1.3), encoded by Shewanella_baltica_S14_bc11__testmultiplegenomes.RAST.CDS.82 or Shewanella_baltica_S14_bc11__testmultiplegenomes.RAST.CDS.2574 or Shewanella_baltica_S14_bc11__testmultiplegenomes.RAST.CDS.1761 or Shewanella_baltica_S14_bc11__testmultiplegenomes.RAST.CDS.3538 or Shewanella_baltica_S14_bc11__testmultiplegenomes.RAST.CDS.4224.
- → Protein biosynthesis in the cytosol_0. Protein biosynthesis, encoded by (Shewanella_baltica_S14_bc11__testmultiplegenomes.RAST.CDS.236 and Shewanella_baltica_S14_bc11__testmultiplegenomes.RAST.CDS.3900 and Shewanella_baltica_S14_bc11__testmultiplegenomes.RAST.CDS.3891 and Shewanella_baltica_S14_bc11__testmultiplegenomes.RAST.CDS.217 and Shewanella_baltica_S14_bc11__testmultiplegenomes.RAST.CDS.210 and Shewanella_baltica_S14_bc11__testmultiplegenomes.RAST.CDS.215 and Shewanella_baltica_S14_bc11__testmultiplegenomes.RAST.CDS.1098 and Shewanella_baltica_S14_bc11__testmultiplegenomes.RAST.CDS.224 and Shewanella_baltica_S14_bc11__testmultiplegenomes.RAST.CDS.223 and Shewanella_baltica_S14_bc11__testmultiplegenomes.RAST.CDS.218 and Shewanella_baltica_S14_bc11__testmultiplegenomes.RAST.CDS.3441 and Shewanella_baltica_S14_bc11__testmultiplegenomes.RAST.CDS.2243 and Shewanella_baltica_S14_bc11__testmultiplegenomes.RAST.CDS.4651 and Shewanella_baltica_S14_bc11__testmultiplegenomes.RAST.CDS.2244 and Shewanella_baltica_S14_bc11__testmultiplegenomes.RAST.CDS.2564 and Shewanella_baltica_S14_bc11__testmultiplegenomes.RAST.CDS.4192 and Shewanella_baltica_S14_bc11__testmultiplegenomes.RAST.CDS.211 and Shewanella_baltica_S14_bc11__testmultiplegenomes.RAST.CDS.29 and Shewanella_baltica_S14_bc11__testmultiplegenomes.RAST.CDS.4191 and Shewanella_baltica_S14_bc11__testmultiplegenomes.RAST.CDS.207 and Shewanella_baltica_S14_bc11__testmultiplegenomes.RAST.CDS.3297 and Shewanella_baltica_S14_bc11__testmultiplegenomes.RAST.CDS.4089 and Shewanella_baltica_S14_bc11__testmultiplegenomes.RAST.CDS.1552 and Shewanella_baltica_S14_bc11__testmultiplegenomes.RAST.CDS.2345 and Shewanella_baltica_S14_bc11__testmultiplegenomes.RAST.CDS.3438 and Shewanella_baltica_S14_bc11__testmultiplegenomes.RAST.CDS.226 and Shewanella_baltica_S14_bc11__testmultiplegenomes.RAST.CDS.2235 and Shewanella_baltica_S14_bc11__testmultiplegenomes.RAST.CDS.2514 and Shewanella_baltica_S14_bc11__testmultiplegenomes.RAST.CDS.2785 and Shewanella_baltica_S14_bc11__testmultiplegenomes.RAST.CDS.234 and Shewanella_baltica_S14_bc11__testmultiplegenomes.RAST.CDS.220 and Shewanella_baltica_S14_bc11__testmultiplegenomes.RAST.CDS.221 and Shewanella_baltica_S14_bc11__testmultiplegenomes.RAST.CDS.3889 and Shewanella_baltica_S14_bc11__testmultiplegenomes.RAST.CDS.230 and Shewanella_baltica_S14_bc11__testmultiplegenomes.RAST.CDS.201 and Shewanella_baltica_S14_bc11__testmultiplegenomes.RAST.CDS.1064 and Shewanella_baltica_S14_bc11__testmultiplegenomes.RAST.CDS.3899 and Shewanella_baltica_S14_bc11__testmultiplegenomes.RAST.CDS.2913 and Shewanella_baltica_S14_bc11__testmultiplegenomes.RAST.CDS.225 and Shewanella_baltica_S14_bc11__testmultiplegenomes.RAST.CDS.3527 and Shewanella_baltica_S14_bc11__testmultiplegenomes.RAST.CDS.3361 and Shewanella_baltica_S14_bc11__testmultiplegenomes.RAST.CDS.228 and Shewanella_baltica_S14_bc11__testmultiplegenomes.RAST.CDS.3526 and Shewanella_baltica_S14_bc11__testmultiplegenomes.RAST.CDS.3888 and Shewanella_baltica_S14_bc11__testmultiplegenomes.RAST.CDS.214 and Shewanella_baltica_S14_bc11__testmultiplegenomes.RAST.CDS.2565 and Shewanella_baltica_S14_bc11__testmultiplegenomes.RAST.CDS.3337 and Shewanella_baltica_S14_bc11__testmultiplegenomes.RAST.CDS.212 and Shewanella_baltica_S14_bc11__testmultiplegenomes.RAST.CDS.213 and Shewanella_baltica_S14_bc11__testmultiplegenomes.RAST.CDS.227 and Shewanella_baltica_S14_bc11__testmultiplegenomes.RAST.CDS.271 and Shewanella_baltica_S14_bc11__testmultiplegenomes.RAST.CDS.2524 and Shewanella_baltica_S14_bc11__testmultiplegenomes.RAST.CDS.4092 and Shewanella_baltica_S14_bc11__testmultiplegenomes.RAST.CDS.202 and Shewanella_baltica_S14_bc11__testmultiplegenomes.RAST.CDS.222 and Shewanella_baltica_S14_bc11__testmultiplegenomes.RAST.CDS.1203 and Shewanella_baltica_S14_bc11__testmultiplegenomes.RAST.CDS.3154 and Shewanella_baltica_S14_bc11__testmultiplegenomes.RAST.CDS.3294 and Shewanella_baltica_S14_bc11__testmultiplegenomes.RAST.CDS.229 and Shewanella_baltica_S14_bc11__testmultiplegenomes.RAST.CDS.2246 and Shewanella_baltica_S14_bc11__testmultiplegenomes.RAST.CDS.216 and Shewanella_baltica_S14_bc11__testmultiplegenomes.RAST.CDS.3071 and Shewanella_baltica_S14_bc11__testmultiplegenomes.RAST.CDS.915 and Shewanella_baltica_S14_bc11__testmultiplegenomes.RAST.CDS.206 and Shewanella_baltica_S14_bc11__testmultiplegenomes.RAST.CDS.3282 and Shewanella_baltica_S14_bc11__testmultiplegenomes.RAST.CDS.233 and Shewanella_baltica_S14_bc11__testmultiplegenomes.RAST.CDS.219 and Shewanella_baltica_S14_bc11__testmultiplegenomes.RAST.CDS.10 and Shewanella_baltica_S14_bc11__testmultiplegenomes.RAST.CDS.9 and Shewanella_baltica_S14_bc11__testmultiplegenomes.RAST.CDS.232) or Shewanella_baltica_S14_bc11__testmultiplegenomes.RAST.CDS.3055 or Shewanella_baltica_S14_bc11__testmultiplegenomes.RAST.CDS.2538 or Shewanella_baltica_S14_bc11__testmultiplegenomes.RAST.CDS.200 or Shewanella_baltica_S14_bc11__testmultiplegenomes.RAST.CDS.203.
- H2O + Tetradecenoyl-CoA → CoA + 2 H+ + tetradecenoate in the cytosol_0. fatty-acid-CoA thioesterase (tetradecenoate), encoded by Shewanella_baltica_S14_bc11__testmultiplegenomes.RAST.CDS.1535.
- (R)-3-hydroxy-cis-palm-9-eoyl-[acyl-carrier protein] ⇌ H2O + trans-3-cis-9-palmitoleoyl-[acyl-carrier protein] in the cytosol_0. 3-hydroxyacyl-[acyl-carrier-protein] dehydratase (n-C16:1) (EC 4.2.1.61), encoded by Shewanella_baltica_S14_bc11__testmultiplegenomes.RAST.CDS.1805.
- ATP + Phosphate ⇌ ADP + PPi in the cytosol_0. polyphosphate kinase (EC 2.7.4.1), encoded by Shewanella_baltica_S14_bc11__testmultiplegenomes.RAST.CDS.2667.
- NADP + GDP-L-rhamnose ⇌ NADPH + H+ + GDP-4-oxo-L-rhamnose in the cytosol_0. dTDP-6-deoxy-L-mannose:NADP+ 4-oxidoreductase (EC 1.1.1.133), encoded by Shewanella_baltica_S14_bc11__testmultiplegenomes.RAST.CDS.3047 or Shewanella_baltica_S14_bc11__testmultiplegenomes.RAST.CDS.4130.
- H2O + NAD + Glyoxalate ⇌ NADH + 2 H+ + Oxalate in the cytosol_0. aldehyde dehydrogenase (glyoxylate, NAD), encoded by Shewanella_baltica_S14_bc11__testmultiplegenomes.RAST.CDS.3556 or Shewanella_baltica_S14_bc11__testmultiplegenomes.RAST.CDS.4341.
- H2O + N-Acetyl-D-glucosamine(anhydrous)N-Acetylmuramyl-tripeptide ⇌ L-alanine-D-glutamate-meso-2,6-diaminoheptanedioate + N-Acetyl-D-glucosamine(anhydrous)N-Acetylmuramic acid in the cytosol_0. N-Acetyl-D-glucosamine(anhydrous)N-Acetylmuramyl-tripeptide amidase, encoded by Shewanella_baltica_S14_bc11__testmultiplegenomes.RAST.CDS.430 or (Shewanella_baltica_S14_bc11__testmultiplegenomes.RAST.CDS.587 or Shewanella_baltica_S14_bc11__testmultiplegenomes.RAST.CDS.588).
- H2O + 1,6-anhydrous-N-Acetylmuramyl-tripeptide ⇌ L-alanine-D-glutamate-meso-2,6-diaminoheptanedioate + 1,6-anhydrous-N-Acetylmuramate in the cytosol_0. anhydrous-N-Acetylmuramyl-tripeptide amidase, encoded by Shewanella_baltica_S14_bc11__testmultiplegenomes.RAST.CDS.430 or (Shewanella_baltica_S14_bc11__testmultiplegenomes.RAST.CDS.587 or Shewanella_baltica_S14_bc11__testmultiplegenomes.RAST.CDS.588).
- H2O + ATP + 1,6-anhydrous-N-Acetylmuramate → ADP + MurNAc 6-phosphate in the cytosol_0. 1,6-anhydrous-N-Acetylmuramate kinase, encoded by Shewanella_baltica_S14_bc11__testmultiplegenomes.RAST.CDS.3339.
- H2O + 1,6-anhydrous-N-Acetylmuramyl-tetrapeptide ⇌ L-alanine-D-glutamate-meso-2,6-diaminoheptanedioate-D-alanine + 1,6-anhydrous-N-Acetylmuramate in the cytosol_0. anhydrous-N-Acetylmuramyl-tetrapeptide amidase, encoded by Shewanella_baltica_S14_bc11__testmultiplegenomes.RAST.CDS.430 or (Shewanella_baltica_S14_bc11__testmultiplegenomes.RAST.CDS.588 or Shewanella_baltica_S14_bc11__testmultiplegenomes.RAST.CDS.587).
- ATP + UDP-MurNAc + L-alanine-D-glutamate-meso-2,6-diaminoheptanedioate-D-alanine → ADP + Phosphate + H+ + UDP-N-acetylmuramoyl-L-alanyl-D-gamma-glutamyl-meso-2,6-diaminopimelate-D-alanine in the cytosol_0. UDP-N-acetylmuramate:L-alanyl-gamma-D-glutamyl-meso-diaminopimelate-D-alanine ligase, encoded by Shewanella_baltica_S14_bc11__testmultiplegenomes.RAST.CDS.800.
- ATP + 1,2-Diisohexadecanoyl-sn-glycerol → ADP + 1,2-diisohexadecanoyl-sn-glycerol 3-phosphate in the cytosol_0. isohexadecanoyl-Diacylglycerol kinase (EC 2.7.1.107), encoded by Shewanella_baltica_S14_bc11__testmultiplegenomes.RAST.CDS.2641.
- CTP + 1,2-diisohexadecanoyl-sn-glycerol 3-phosphate → PPi + H+ + CDP-1,2-diisohexadecanoylglycerol in the cytosol_0. isohexadecanoyl-phosphatidate cytidylyltransferase (EC 2.7.7.41), encoded by Shewanella_baltica_S14_bc11__testmultiplegenomes.RAST.CDS.3066.
- H2O + 2-Acyl-sn-glycero-3-phosphoglycerol tetradec-7-enoyl → H+ + Glycerophosphoglycerol + tetradecenoate in the cytosol_0. Lysophospholipase L2 (2-acylglycerophosphoglycerol, n-C14:1) (EC 3.1.1.5), encoded by Shewanella_baltica_S14_bc11__testmultiplegenomes.RAST.CDS.994 or Shewanella_baltica_S14_bc11__testmultiplegenomes.RAST.CDS.4606.
- H2O [cytosol_0] + ATP [cytosol_0] + 2 Citrate [extracellular_0] + fe3 [extracellular_0] → ADP [cytosol_0] + Phosphate [cytosol_0] + H+ [cytosol_0] + 2 Citrate [cytosol_0] + fe3 [cytosol_0]. iron (III) dicitrate transport via ABC system, encoded by Shewanella_baltica_S14_bc11__testmultiplegenomes.RAST.CDS.3593.
- ATP + 1,2-Diacyl-sn-glycerol dioctadecanoyl → ADP + 1,2-dioctadecanoyl-sn-glycerol 3-phosphate in the cytosol_0. diacylglycerol kinase (n-C18:0) (EC 2.7.1.107), encoded by Shewanella_baltica_S14_bc11__testmultiplegenomes.RAST.CDS.2641.
- CTP + 1,2-dioctadecanoyl-sn-glycerol 3-phosphate → PPi + H+ + CDP-1,2-dioctadecanoylglycerol in the cytosol_0. CDP-diacylglycerol synthetase (n-C18:0) (EC 2.7.7.41), encoded by Shewanella_baltica_S14_bc11__testmultiplegenomes.RAST.CDS.3066.
- H2O + 1,3-Bisphospho-D-glycerate → Phosphate + H+ + 3-Phosphoglycerate in the cytosol_0. 3-Phospho-D-glyceroyl phosphate phosphohydrolase (EC 3.6.1.7), encoded by Shewanella_baltica_S14_bc11__testmultiplegenomes.RAST.CDS.2447 or Shewanella_baltica_S14_bc11__testmultiplegenomes.RAST.CDS.2556.
- ATP + D-Fructose → ADP + H+ + D-fructose-6-phosphate in the cytosol_0. ATP:D-fructose 6-phosphotransferase (EC 2.7.1.1, 2.7.1.4), encoded by Shewanella_baltica_S14_bc11__testmultiplegenomes.RAST.CDS.68.
- 13-methyl-3-hydroxy-tetra-decanoyl-ACP ⇌ H2O + 13-methyl-trans-tetra-dec-2-enoyl-ACP in the cytosol_0. 13-methyl-3-hydroxy-tetra-decanoyl-ACP hydro-lyase (EC 4.2.1.0), encoded by Shewanella_baltica_S14_bc11__testmultiplegenomes.RAST.CDS.1805.
- ATP + 1,2-Diisoheptadecanoyl-sn-glycerol ⇌ ADP + 1,2-diisoheptadecanoyl-sn-glycerol 3-phosphate in the cytosol_0. isoheptadecanoyl-Diacylglycerol kinase (EC 2.7.1.107), encoded by Shewanella_baltica_S14_bc11__testmultiplegenomes.RAST.CDS.2641.
- CTP + 1,2-diisoheptadecanoyl-sn-glycerol 3-phosphate → PPi + H+ + CDP-1,2-diisoheptadecanoylglycerol in the cytosol_0. isoheptadecanoyl-phosphatidate cytidylyltransferase (EC 2.7.7.41), encoded by Shewanella_baltica_S14_bc11__testmultiplegenomes.RAST.CDS.3066.
- R-3-Hydroxyoctadecanoyl-acyl-carrierprotein- ⇌ H2O + trans-octadec-2-enoyl-[acyl-carrier protein] in the cytosol_0. 3-hydroxyacyl-[acyl-carrier-protein] dehydratase (n-C18:0) (EC 4.2.1.61), encoded by Shewanella_baltica_S14_bc11__testmultiplegenomes.RAST.CDS.3060.
- 10-methyl-3-hydroxy-dodecanoyl-ACP ⇌ H2O + 10-methyl-trans-dodec-2-enoyl-ACP in the cytosol_0. 10-methyl-3-hydroxy-dodecanoyl-ACP hydro-lyase (EC 4.2.1.0), encoded by Shewanella_baltica_S14_bc11__testmultiplegenomes.RAST.CDS.3060 or Shewanella_baltica_S14_bc11__testmultiplegenomes.RAST.CDS.1805.
- hexadecanoyl-acp + Malonyl-acyl-carrierprotein- → CO2 + ACP + 3-Oxooctodecanoyl-ACP in the cytosol_0. 3-Oxooctodecanoyl-ACP:malonyl-[acyl-carrier-protein] C-acyltransferase (decarboxylating) (EC 2.3.1.0), encoded by Shewanella_baltica_S14_bc11__testmultiplegenomes.RAST.CDS.1704 or Shewanella_baltica_S14_bc11__testmultiplegenomes.RAST.CDS.1612 or Shewanella_baltica_S14_bc11__testmultiplegenomes.RAST.CDS.2779 or Shewanella_baltica_S14_bc11__testmultiplegenomes.RAST.CDS.4247 or Shewanella_baltica_S14_bc11__testmultiplegenomes.RAST.CDS.4233.
- NADPH + H+ + 3-Oxooctodecanoyl-ACP ⇌ NADP + 3-Hydroxyoctodecanoyl-ACP in the cytosol_0. 3-Hydroxyoctodecanoyl-ACP:NADP+ oxidoreductase (EC 1.1.1.0), encoded by Shewanella_baltica_S14_bc11__testmultiplegenomes.RAST.CDS.2781.
- 3-Hydroxyoctodecanoyl-ACP ⇌ H2O + trans-Octodec-2-enoyl-ACP in the cytosol_0. trans-Octodec-2-enoyl-ACP hydro-lyase (EC 4.2.1.0), encoded by Shewanella_baltica_S14_bc11__testmultiplegenomes.RAST.CDS.3060.
- H2O + 5-Hydroxyisourate → CO2 + H+ + (R)-Allantoin in the cytosol_0. rxn04132, encoded by unknown gene.
- NADH + 2 O2 + 2 NO → NAD + H+ + 2 Nitrate in the cytosol_0. nitric oxide, NAD(P)H2:oxygen oxidoreductase (EC 1.14.12.17), encoded by Shewanella_baltica_S14_bc11__testmultiplegenomes.RAST.CDS.3480.
- ATP + 1,2-Dianteisopentadecanoyl-sn-glycerol ⇌ ADP + 1,2-dianteisopentadecanoyl-sn-glycerol 3-phosphate in the cytosol_0. anteisopentadecanoyl-Diacylglycerol kinase (EC 2.7.1.107), encoded by Shewanella_baltica_S14_bc11__testmultiplegenomes.RAST.CDS.2641.
- CTP + 1,2-dianteisopentadecanoyl-sn-glycerol 3-phosphate → PPi + H+ + CDP-1,2-dianteisopentadecanoylglycerol in the cytosol_0. anteisopentadecanoyl-phosphatidate cytidylyltransferase (EC 2.7.7.41), encoded by Shewanella_baltica_S14_bc11__testmultiplegenomes.RAST.CDS.3066.
- 9-methyl-3-hydroxy-decanoyl-ACP ⇌ H2O + 9-methyl-trans-dec-2-enoyl-ACP in the cytosol_0. 9-methyl-3-hydroxy-decanoyl-ACP hydro-lyase (EC 4.2.1.0), encoded by Shewanella_baltica_S14_bc11__testmultiplegenomes.RAST.CDS.1805.
- H2O + 2-Acyl-sn-glycero-3-phosphoethanolamine tetradec-7-enoyl → H+ + Glycerophosphoethanolamine + tetradecenoate in the cytosol_0. Lysophospholipase L2 (2-acylglycerophosphoethanolamine, n-C14:1) (EC 3.1.1.5), encoded by Shewanella_baltica_S14_bc11__testmultiplegenomes.RAST.CDS.994 or Shewanella_baltica_S14_bc11__testmultiplegenomes.RAST.CDS.4606.
- ATP + CoA + fa1 → PPi + AMP + fa1coa in the cytosol_0. FACOAL140(ISO) (EC 6.2.1.3), encoded by Shewanella_baltica_S14_bc11__testmultiplegenomes.RAST.CDS.4224 or Shewanella_baltica_S14_bc11__testmultiplegenomes.RAST.CDS.3538 or Shewanella_baltica_S14_bc11__testmultiplegenomes.RAST.CDS.82 or Shewanella_baltica_S14_bc11__testmultiplegenomes.RAST.CDS.1761 or Shewanella_baltica_S14_bc11__testmultiplegenomes.RAST.CDS.2574.
- 2 NADP + Aniline + p-Amino-N,N-dimethylaniline ⇌ 2 NADPH + 2 H+ + Methyl yellow in the cytosol_0. N,N-dimethyl-1,4-phenylenediamine, aniline:NADP+ oxidoreductase (EC 1.7.1.6), encoded by Shewanella_baltica_S14_bc11__testmultiplegenomes.RAST.CDS.3484.
- NADPH + 2 O2 + 2 NO → NADP + H+ + 2 Nitrate in the cytosol_0. nitric oxide, NADPH2:oxygen oxidoreductase (EC 1.14.12.17), encoded by Shewanella_baltica_S14_bc11__testmultiplegenomes.RAST.CDS.3480.
- Isopentenyldiphosphate + pendp → PPi + H+ + all-trans-Hexaprenyl diphosphate in the cytosol_0. PPTT (EC 2.5.1.-, 2.5.1.33), encoded by Shewanella_baltica_S14_bc11__testmultiplegenomes.RAST.CDS.3528.
- Isopentenyldiphosphate + all-trans-Hexaprenyl diphosphate → PPi + H+ + all-trans-Heptaprenyl diphosphate in the cytosol_0. trans-hexaprenyltranstransferase (EC 2.5.1.-, 2.5.1.30), encoded by Shewanella_baltica_S14_bc11__testmultiplegenomes.RAST.CDS.3528.
- ATP + CoA + fa11 → PPi + AMP + fa11coa in the cytosol_0. FACOAL170(ISO) (EC 6.2.1.3), encoded by Shewanella_baltica_S14_bc11__testmultiplegenomes.RAST.CDS.4224 or Shewanella_baltica_S14_bc11__testmultiplegenomes.RAST.CDS.3538 or Shewanella_baltica_S14_bc11__testmultiplegenomes.RAST.CDS.82 or Shewanella_baltica_S14_bc11__testmultiplegenomes.RAST.CDS.2574 or Shewanella_baltica_S14_bc11__testmultiplegenomes.RAST.CDS.1761.
- 4-methyl-3-hydroxy-hexanoyl-ACP ⇌ H2O + 4-methyl-trans-hex-2-enoyl-ACP in the cytosol_0. 4-methyl-3-hydroxy-hexanoyl-ACP hydro-lyase (EC 4.2.1.0), encoded by Shewanella_baltica_S14_bc11__testmultiplegenomes.RAST.CDS.3060 or Shewanella_baltica_S14_bc11__testmultiplegenomes.RAST.CDS.1805.
- ATP + CoA + fa3 → PPi + AMP + fa3coa in the cytosol_0. FACOAL150(ISO) (EC 6.2.1.3), encoded by Shewanella_baltica_S14_bc11__testmultiplegenomes.RAST.CDS.4224 or Shewanella_baltica_S14_bc11__testmultiplegenomes.RAST.CDS.1761 or Shewanella_baltica_S14_bc11__testmultiplegenomes.RAST.CDS.2574 or Shewanella_baltica_S14_bc11__testmultiplegenomes.RAST.CDS.82 or Shewanella_baltica_S14_bc11__testmultiplegenomes.RAST.CDS.3538.
- H2O + 2-tetradec-7-enoyl-sn-glycerol 3-phosphate → 2 H+ + Glycerol-3-phosphate + tetradecenoate in the cytosol_0. Lysophospholipase L2 (2-acylglycerophosphotidate, n-C14:1) (EC 3.1.1.5), encoded by Shewanella_baltica_S14_bc11__testmultiplegenomes.RAST.CDS.994 or Shewanella_baltica_S14_bc11__testmultiplegenomes.RAST.CDS.4606.
- H2O + three disacharide linked murein units (tetrapeptide crosslinked tetrapeptide (A2pm->D-ala) & tetrapeptide corsslinked tetrapeptide (A2pm->D-ala)) (middle of chain) ⇌ three disacharide linked murein units (tetrapeptide crosslinked tetrapeptide (A2pm->D-ala), one uncrosslinked tetrapaptide) (middle of chain) in the cytosol_0. murein D,D-endopeptidase (murein4px4px4p) (periplasm), encoded by Shewanella_baltica_S14_bc11__testmultiplegenomes.RAST.CDS.2307 or Shewanella_baltica_S14_bc11__testmultiplegenomes.RAST.CDS.1054.
- ATP + 1,2-Diacyl-sn-glycerol didodecanoyl → ADP + 1,2-didodecanoyl-sn-glycerol 3-phosphate in the cytosol_0. diacylglycerol kinase (n-C12:0) (EC 2.7.1.107), encoded by Shewanella_baltica_S14_bc11__testmultiplegenomes.RAST.CDS.2641.
- CTP + 1,2-didodecanoyl-sn-glycerol 3-phosphate → PPi + H+ + CDP-1,2-didodecanoylglycerol in the cytosol_0. CDP-diacylglycerol synthetase (n-C12:0) (EC 2.7.7.41), encoded by Shewanella_baltica_S14_bc11__testmultiplegenomes.RAST.CDS.3066.
- H2O + XTP → Phosphate + H+ + XDP in the cytosol_0. nucleoside-triphosphatase (XTP) (EC 3.6.1.-, 3.6.1.15), encoded by Shewanella_baltica_S14_bc11__testmultiplegenomes.RAST.CDS.842.
- H2O + GppppG ⇌ 2 GDP in the cytosol_0. Gp4G hydrolase, encoded by Shewanella_baltica_S14_bc11__testmultiplegenomes.RAST.CDS.3519.
- ATP + NH3 + Undecaprenyl-diphospho-N-acetylmuramoyl--N-acetylglucosamine-L-ala-D-glu-meso-2-6-diaminopimeloyl-D-ala-D-ala → ADP + Phosphate + H+ + Undecaprenyl-diphospho-N-acetylmuramoyl-(N-acetylglucosamine)-L-alanyl-D-glutaminyl-meso-2,6-diaminopimeloyl-D-alanyl-D-alanine in the cytosol_0. Undecaprenyl-diphospho-N-acetylmuramoyl-(N-acetylglucosamine)- (EC 6.3.1.2), encoded by Shewanella_baltica_S14_bc11__testmultiplegenomes.RAST.CDS.2143 or Shewanella_baltica_S14_bc11__testmultiplegenomes.RAST.CDS.4276.
- H2O + 5-Hydroxyisourate → CO2 + H+ + Allantoin in the cytosol_0. rxn04133, encoded by unknown gene.
- (R)-3-hydroxy-cis-myristol-7-eoyl-[acyl-carrier protein] ⇌ H2O + trans-3-cis-7-myristoleoyl-[acyl-carrier protein] in the cytosol_0. 3-hydroxyacyl-[acyl-carrier-protein] dehydratase (n-C14:1) (EC 4.2.1.61), encoded by Shewanella_baltica_S14_bc11__testmultiplegenomes.RAST.CDS.3060 or Shewanella_baltica_S14_bc11__testmultiplegenomes.RAST.CDS.1805.
- H2O + Cystathionine → NH3 + Pyruvate + Homocysteine in the cytosol_0. Cystathionine L-homocysteine-lyase (deaminating) (EC 4.4.1.8), encoded by Shewanella_baltica_S14_bc11__testmultiplegenomes.RAST.CDS.2664.
- Pyruvate + UTP → UDP + Phosphoenolpyruvate + H+ in the cytosol_0. UTP pyruvate 2 O phosphotransferase (EC 2.7.1.40), encoded by Shewanella_baltica_S14_bc11__testmultiplegenomes.RAST.CDS.2132 or Shewanella_baltica_S14_bc11__testmultiplegenomes.RAST.CDS.3573.
- Pyruvate + CTP → Phosphoenolpyruvate + H+ + CDP in the cytosol_0. CTP pyruvate 2 O phosphotransferase (EC 2.7.1.40), encoded by Shewanella_baltica_S14_bc11__testmultiplegenomes.RAST.CDS.2132 or Shewanella_baltica_S14_bc11__testmultiplegenomes.RAST.CDS.3573.
- H2O + NAD + AIR ⇌ NADH + 2 Formate + 4 H+ + 4-Amino-5-phosphomethyl-2-methylpyrimidine in the cytosol_0. 4-amino-2-methyl-5-phosphomethylpyrimidine synthetase, encoded by Shewanella_baltica_S14_bc11__testmultiplegenomes.RAST.CDS.2362.
- ATP + 1,2-Diisotetradecanoyl-sn-glycerol ⇌ ADP + 1,2-diisotetradecanoyl-sn-glycerol 3-phosphate in the cytosol_0. isotetradecanoyl-Diacylglycerol kinase (EC 2.7.1.107), encoded by Shewanella_baltica_S14_bc11__testmultiplegenomes.RAST.CDS.2641.
- CTP + 1,2-diisotetradecanoyl-sn-glycerol 3-phosphate → PPi + H+ + CDP-1,2-diisotetradecanoylglycerol in the cytosol_0. isotetradecanoyl-phosphatidate cytidylyltransferase (EC 2.7.7.41), encoded by Shewanella_baltica_S14_bc11__testmultiplegenomes.RAST.CDS.3066.
- ATP + PPi + H+ ⇌ ADP + Triphosphate in the cytosol_0. polyphosphate kinase (EC 2.7.4.1), encoded by Shewanella_baltica_S14_bc11__testmultiplegenomes.RAST.CDS.2667.
- H2O + Triphosphate → Phosphate + PPi + 2 H+ in the cytosol_0. Triphosphate phosphohydrolase (EC 3.6.1.1, 3.6.1.25), encoded by Shewanella_baltica_S14_bc11__testmultiplegenomes.RAST.CDS.3701.
- AMP + Triphosphate ⇌ ADP + PPi in the cytosol_0. adenylate kinase (Inorganic triphosphate), encoded by Shewanella_baltica_S14_bc11__testmultiplegenomes.RAST.CDS.1828.
- 2 ATP + Reduced-Flavoproteins + 2 Cbi(II) ⇌ 3 H+ + 2 Triphosphate + 2 Adenosyl cobinamide + Oxidized-Flavoproteins in the cytosol_0. rxn42230_c0 (EC 2.5.1.17), encoded by Shewanella_baltica_S14_bc11__testmultiplegenomes.RAST.CDS.3587.
- H2O + TTP → PPi + 2 H+ + dTMP in the cytosol_0. Nucleoside triphosphate pyrophosphorylase (dttp) (EC 3.6.1.-), encoded by Shewanella_baltica_S14_bc11__testmultiplegenomes.RAST.CDS.1189.
- ATP + 1,2-Diacyl-sn-glycerol ditetradecanoyl → ADP + 1,2-ditetradecanoyl-sn-glycerol 3-phosphate in the cytosol_0. diacylglycerol kinase (n-C14:0) (EC 2.7.1.107), encoded by Shewanella_baltica_S14_bc11__testmultiplegenomes.RAST.CDS.2641.
- 2-Oxobutyrate + 2-Hydroxyethyl-ThPP ⇌ TPP + 2-Aceto-2-hydroxybutanoate in the cytosol_0. (S)-2-Aceto-2-hydroxybutanoate pyruvate-lyase (carboxylating) (EC 2.2.1.6), encoded by (Shewanella_baltica_S14_bc11__testmultiplegenomes.RAST.CDS.359 or Shewanella_baltica_S14_bc11__testmultiplegenomes.RAST.CDS.2423) and (Shewanella_baltica_S14_bc11__testmultiplegenomes.RAST.CDS.2424 or Shewanella_baltica_S14_bc11__testmultiplegenomes.RAST.CDS.360).
- NAD + 4-(Phosphonooxy)-threonine → NADH + CO2 + 3-Amino-2-oxopropyl phosphate in the cytosol_0. 4-(phosphonooxy)threonine:NAD oxidoreductase (EC 1.1.1.262), encoded by Shewanella_baltica_S14_bc11__testmultiplegenomes.RAST.CDS.3516.
- ATP + 1,2-Diacyl-sn-glycerol dihexadec-9-enoyl → ADP + 1,2-dihexadec-9-enoyl-sn-glycerol 3-phosphate in the cytosol_0. diacylglycerol kinase (n-C16:1) (EC 2.7.1.107), encoded by Shewanella_baltica_S14_bc11__testmultiplegenomes.RAST.CDS.2641.
- CTP + 1,2-dihexadec-9-enoyl-sn-glycerol 3-phosphate → PPi + H+ + CDP-1,2-dihexadec-9-enoylglycerol in the cytosol_0. CDP-diacylglycerol synthetase (n-C16:1) (EC 2.7.7.41), encoded by Shewanella_baltica_S14_bc11__testmultiplegenomes.RAST.CDS.3066.
- NH3 + Glyoxalate → H2O + Iminoglycine in the cytosol_0. RXN-13329, encoded by unknown gene.
- Enterobactin + fe3 → Fe-enterochlin in the extracellular_0. enterobactin Fe(III) binding (spontaneous), encoded by unknown gene.
- ATP + H2CO3 + Holo-[carboxylase] → ADP + Phosphate + H+ + Carboxybiotin-carboxyl-carrier protein in the cytosol_0. biotin-carboxyl-carrier-protein:carbon-dioxide ligase (ADP-forming) (EC 6.3.4.14), encoded by Shewanella_baltica_S14_bc11__testmultiplegenomes.RAST.CDS.3770 and (Shewanella_baltica_S14_bc11__testmultiplegenomes.RAST.CDS.500 or Shewanella_baltica_S14_bc11__testmultiplegenomes.RAST.CDS.3770) and Shewanella_baltica_S14_bc11__testmultiplegenomes.RAST.CDS.195.
- Acetyl-CoA + Carboxybiotin-carboxyl-carrier protein → Malonyl-CoA + Holo-[carboxylase] in the cytosol_0. Acetyl-CoA:carbon-dioxide ligase (ADP-forming) (EC 6.4.1.2), encoded by Shewanella_baltica_S14_bc11__testmultiplegenomes.RAST.CDS.3770 and Shewanella_baltica_S14_bc11__testmultiplegenomes.RAST.CDS.3770.
- NADH + 2 H+ + Riboflavin ⇌ NAD + Reduced riboflavin in the cytosol_0. reduced riboflavin NAD plus oxidoreductase (EC 1.5.1.30, 1.5.1.41), encoded by Shewanella_baltica_S14_bc11__testmultiplegenomes.RAST.CDS.495.
- NADP + Reduced riboflavin ⇌ NADPH + 2 H+ + Riboflavin in the cytosol_0. reduced-riboflavin:NADP+ oxidoreductase (EC 1.5.1.30, 1.5.1.41), encoded by Shewanella_baltica_S14_bc11__testmultiplegenomes.RAST.CDS.495.